One subsystem of EMBL GEMs Veillonella seminalis ACS 216 V Col6b, a genome-scale metabolic model of Veillonella seminalis ACS 216 V Col6b: 14 reactions and 20 genes.
The model file names no subsystems; reactions are grouped by the subsystem or pathway that their identifiers have in BiGG, VMH, KEGG or MetaCyc, so a group may be only a fragment of its pathway.

- D-Erythrose 4-phosphate + H2O + Phosphoenolpyruvate → 2-Dehydro-3-deoxy-D-arabino-heptonate 7-phosphate + Phosphate in the cytosol. 3-deoxy-D-arabino-heptulosonate 7-phosphate synthetase (EC 2.5.1.54), encoded by aroF [WP_006555323_1].
- 2-Dehydro-3-deoxy-D-arabino-heptonate 7-phosphate → 3-Dehydroquinate + Phosphate in the cytosol. 3-dehydroquinate synthase (EC 4.2.3.4), encoded by aroB [WP_006555322_1].
- 3-Dehydroquinate → 3-Dehydroshikimate + H2O in the cytosol. 3-dehydroquinate dehydratase, irreversible (EC 4.2.1.10), encoded by aroQ [WP_006555318_1].
- 3-Dehydroshikimate + H+ + NADPH ⇌ NADP+ + Shikimate in the cytosol. Shikimate dehydrogenase (EC 1.1.1.282), encoded by WP_006555319.1.
- ATP + Shikimate → ADP + H+ + Shikimate 5-phosphate in the cytosol. Shikimate kinase (EC 2.7.1.71), encoded by WP_006556527.1 or EO126_RS04360 [WP_006556873_1].
- Phosphoenolpyruvate + Shikimate 5-phosphate ⇌ 5-O-(1-Carboxyvinyl)-3-phosphoshikimate + Phosphate in the cytosol. 3-phosphoshikimate 1-carboxyvinyltransferase (EC 2.5.1.19), encoded by WP_006555321.1 or EO126_RS08010 [WP_006556299_1].
- 5-O-(1-Carboxyvinyl)-3-phosphoshikimate → Chorismate + Phosphate in the cytosol. Chorismate synthase (EC 4.2.3.5), encoded by WP_006555320.1.
- Chorismate → Prephenate in the cytosol. Chorismate mutase (EC 5.4.99.5), encoded by aroF [WP_006555323_1] or EO126_RS07075 [WP_040771327_1].
- NAD+ + Prephenate → 3-(4-Hydroxyphenyl)pyruvate + CO2 + NADH in the cytosol. Prephenate dehydrogenase (EC 1.3.1.12), encoded by EO126_RS08010 [WP_006556299_1].
- 2-Oxoglutarate + L-Tyrosine ⇌ 3-(4-Hydroxyphenyl)pyruvate + L-Glutamate in the cytosol. Tyrosine transaminase (EC 2.6.1.1, 2.6.1.5, 2.6.1.57), encoded by EO126_RS05410 [WP_006554934_1] or WP_006555307.1 or WP_006555312.1 or WP_006555391.1 or EO126_RS01850 [WP_006555747_1] or EO126_RS04415 [WP_006556863_1] or EO126_RS04140 [WP_006556917_1].
- 2-Oxoglutarate + L-Phenylalanine ⇌ L-Glutamate + Phenylpyruvate in the cytosol. Phenylalanine transaminase (EC 2.6.1.9), encoded by EO126_RS05410 [WP_006554934_1] or WP_006555307.1 or WP_006555312.1 or WP_006555391.1 or EO126_RS01850 [WP_006555747_1] or EO126_RS04415 [WP_006556863_1] or EO126_RS04355 [WP_006556874_1] or EO126_RS04140 [WP_006556917_1].
- H+ + Prephenate → CO2 + H2O + Phenylpyruvate in the cytosol. Prephenate dehydratase (EC 4.2.1.91), encoded by pheA [WP_006556655_1].
- H2O + L-Tryptophan ⇌ Indole + Ammonium + Pyruvate in the cytosol. Tryptophanase (L-tryptophan) (EC 4.1.99.1), no gene assigned.
- Indole + L-Serine → H2O + L-Tryptophan in the cytosol. Tryptophan synthase (indole) (EC 4.2.1.20), encoded by WP_006555402.1.

Subsystem: Tyrosine, Tryptophan, and Phenylalanine Metabolism